A KEGG organism pathway
Organism: Gordonia sp. 135 (Prokaryotes > Bacteria > Actinomycetota > Gordonia)
Genes are placed on KEGG's reference pathway by orthology. The organism may not use every step.
Only part of this genome's gene assignments is listed here.

Reactions
Propanoyl-CoA <=> Propenoyl-CoA. Propanoyl-CoA + Oxygen <=> Propenoyl-CoA + Hydrogen peroxide (R12356, EC 1.3.3.6). Catalysed by acyl-CoA oxidase: GKZ92_04485.
Propenoyl-CoA <=> 3-Hydroxypropionyl-CoA. 3-Hydroxypropionyl-CoA <=> Propenoyl-CoA + H2O (R03045, EC 4.2.1.17). Catalysed by enoyl-CoA hydratase: GKZ92_03910, GKZ92_15935, GKZ92_19875; 3-hydroxyacyl-CoA dehydrogenase / enoyl-CoA hydratase / 3-hydroxybutyryl-CoA epimerase: GKZ92_21280.
3-Oxopropanoate => Acetyl-CoA. 3-Oxopropanoate + CoA + NAD+ <=> Acetyl-CoA + CO2 + NADH + H+ (R00705, EC 1.2.1.18, 1.2.1.27). Catalysed by malonate-semialdehyde dehydrogenase (acetylating) / methylmalonate-semialdehyde dehydrogenase: mmsA (GKZ92_18595).
3-Oxopropanoate => Acetyl-CoA. 3-Oxopropanoate + CoA + NADP+ <=> Acetyl-CoA + CO2 + NADPH + H+ (R00706, EC 1.2.1.18). Catalysed by malonate-semialdehyde dehydrogenase (acetylating) / methylmalonate-semialdehyde dehydrogenase: mmsA.
beta-Alanine <=> 3-Oxopropanoate. beta-Alanine + 2-Oxoglutarate <=> 3-Oxopropanoate + L-Glutamate (R00908, EC 2.6.1.19, 2.6.1.55). Catalysed by 4-aminobutyrate aminotransferase: GKZ92_19320; taurine---2-oxoglutarate transaminase: GKZ92_19905.
beta-Alanine => Pantothenate. ATP + (R)-Pantoate + beta-Alanine <=> AMP + Diphosphate + Pantothenate (R02473, EC 6.3.2.1). Catalysed by pantoate--beta-alanine ligase: GKZ92_19035.
L-Aspartate => beta-Alanine. L-Aspartate <=> beta-Alanine + CO2 (R00489, EC 4.1.1.11, 4.1.1.15). Catalysed by aspartate 1-decarboxylase: GKZ92_19030; glutamate decarboxylase: GKZ92_01825.
3-Ureidopropionate <=> beta-Alanine. 3-Ureidopropionate + H2O <=> beta-Alanine + CO2 + Ammonia (R00905, EC 3.5.1.6). Catalysed by beta-ureidopropionase: GKZ92_11520, GKZ92_19920.
3-Aminopropanal => beta-Alanine. 3-Aminopropanal + NAD+ + H2O <=> beta-Alanine + NADH + H+ (R00904, EC 1.2.1.3). Catalysed by aldehyde dehydrogenase (NAD+): GKZ92_04155, GKZ92_05815, GKZ92_05870, GKZ92_07550, GKZ92_18360.
4-Aminobutyraldehyde => 4-Aminobutanoate. 4-Aminobutyraldehyde + NAD+ + H2O <=> 4-Aminobutanoate + NADH + H+ (R02549, EC 1.2.1.3). Catalysed by aldehyde dehydrogenase (NAD+): GKZ92_04155, GKZ92_05815, GKZ92_05870, GKZ92_07550, GKZ92_18360.

The pathway described above: beta-Alanine metabolism - Gordonia sp. 135
KEGG pathway god00410
Class: Metabolism > Metabolism of other amino acids
